Glycerophospholipid metabolism - Dietzia sp. DQ12-45-1b
KEGG pathway did00564
Organism: Dietzia sp. DQ12-45-1b (Prokaryotes > Bacteria > Actinomycetota > Dietzia)
Genes are placed on KEGG's reference pathway by orthology. The organism may not use every step.
Only part of this genome's gene assignments is listed here.
Class: Metabolism > Lipid metabolism

Reactions:
CDP-diacylglycerol + Phosphatidylglycerol => Cardiolipin. Phosphatidylglycerol + CDP-diacylglycerol <=> Cardiolipin + CMP (R02030, EC 2.7.8.41). Catalysed by cardiolipin synthase (CMP-forming): GJR88_02377.
